L-threonine degradation III (to methylglyoxal) in an organism or community that the file does not name
Subsystem of 378_genome (pavan-kumar-s/community_modelling), a genome-scale metabolic model of an organism or community that the file does not name. It holds 4 reactions and 2 genes.

1. Tyramine:oxygen oxidoreductase(deaminating)(flavin-containing), EC 1.4.3.4, 1.4.3.9
   H2O + O2 + Tyramine -> H2O2 + NH3 + 4-Hydroxyphenylacetaldehyde  (cytosol)
   Genes: NODE_3_172635_171583 or NODE_4_163817_164890

2. Aminoacetone:oxygen oxidoreductase(deaminating)(flavin-containing), EC 1.4.3.4, 1.4.3.9
   H2O + O2 + Aminoacetone -> H2O2 + NH3 + 2-Oxopropanal  (cytosol)
   Genes: NODE_3_172635_171583 or NODE_4_163817_164890

3. Phenethylamine:oxygen oxidoreductase (deaminating), EC 1.4.3.4, 1.4.3.9
   H2O + O2 + Phenethylamine -> H2O2 + NH3 + alpha-Tolualdehyde  (cytosol)
   Genes: NODE_3_172635_171583 or NODE_4_163817_164890

4. 4-(2-Aminoethyl)-1,2-benzenediol:oxygen oxidoreductase(deaminating)(flavin-containing), EC 1.4.3.4, 1.4.3.9
   H2O + O2 + Dopamine -> H2O2 + NH3 + Protocatechuatealdehyde  (cytosol)
   Genes: NODE_3_172635_171583 or NODE_4_163817_164890

Genes: NODE_3_172635_171583, NODE_4_163817_164890